AGORA2 Enterobacter cloacae subsp cloacae ENHKU01: Methane metabolism
Organism: Enterobacter cloacae subsp cloacae ENHKU01
5 reactions and 3 genes.

- D-arabino-6-Phospho-hex-3-ulose <=> D-Fructose 6-phosphate in the cytosol. 6-phospho-3-hexuloisomerase (EC 5.3.1.27), encoded by WP_014883710.1. MetaNetX MNXR85335.
- alpha,beta-Dihydroxyethyl-ThDP + formaldehyde <=> glycerone + H+ + Thiamine diphosphate in the cytosol. alpha,beta-Dihydroxyethyl-TPP:formaldehyde glycolaldehydetransferase, encoded by WP_014882762.1.
- formaldehyde + D-xylulose 5-phosphate(2-) <=> glycerone + Glyceraldehyde 3-phosphate in the cytosol. D-Xylulose-5-phosphate:formaldehyde glycolaldehydetransferase, encoded by WP_014882762.1.
- hydroxymethylglutathione + NAD+ <=> S-formylglutathionate(1-) + H+ + NADH in the cytosol. formaldehyde dehydrogenase (EC 1.1.1, 1.1.1.284), encoded by ECENHK_RS10930. MetaNetX MNXR2062.
- S-(hydroxymethyl)glutathione(1-) + NADP+ <=> S-formylglutathionate(1-) + H+ + NADPH in the cytosol. S-(hydroxymethyl)glutathione:NADP+ oxidoreductase (EC 1.1.1.284), encoded by ECENHK_RS10930. MetaNetX MNXR8605.